Tryptophan metabolism in Provencibacterium massiliense
Subsystem of 1841868.3 (emmamglass/ProbioticsAndWomensHealth), a genome-scale metabolic model of Provencibacterium massiliense. It holds 7 reactions and 13 genes.
The model file names no subsystems; reactions are grouped by the subsystem or pathway that their identifiers have in BiGG, VMH, KEGG or MetaCyc, so a group may be only a fragment of its pathway.
Gene identifiers with a prefix, such as ruk:A4V00_09260, appear to be sequence matches in KEGG and can belong to other species.

- Indole-3-acetamide + H2O -> Indoleacetate + NH3 in the cytosol. Indole Acetamide Hydrolase (EC 3.5.1.4), encoded by ruk:A4V00_09260 or vei:Veis_0353 or lagg:B0E33_10030 or tped:TPE_1008.
- 3-Indoleacetonitrile + 2 H2O <-> NH3 + Indoleacetate in the cytosol. 3-Indoleacetonitrile aminohydrolase (EC 3.5.5.1), encoded by ges:VT84_22790.
- Indoleacetaldehyde + H2O + NAD <-> NADH + 2 H+ + Indoleacetate in the cytosol. Indole-3-acetaldehyde:NAD+ oxidoreductase (EC 1.2.1.3), encoded by cazo:G3A45_08030.
- 2-Amino-3-carboxymuconate semialdehyde + H+ -> 2-Aminomuconate semialdehyde + CO2 in the cytosol. 2-Amino-3-carboxymuconate semialdehyde carboxy-lyase (EC 4.1.1.45), encoded by bsj:UP17_10500 or acit:HPK19_02405 or gtn:GTNG_3156 or spae:E2C16_04480.
- 2 3-Hydroxyanthranilate + 4 O2 -> 2 O2- + Cinnavalininate + 2 H2O2 + 2 H+ in the cytosol. Hydorogen-peroxide:hydrogen-peroxide oxidoreductase (EC 1.11.1.21, 1.11.1.6), encoded by cpas:Clopa_0741.
- o-Aminomuconate + H2O -> 4-Oxalocrotonate + NH3 in the cytosol. 2-Aminomuconate Aminohydrolase (EC 3.5.99.5), encoded by sufl:FIL70_14010 or pmex:H4W19_03330.
- 5-Hydroxyindoleacetaldehyde + H2O + NAD <-> 5-Hydroxyindoleacetate + NADH + 2 H+ in the cytosol. 5-Hydroxyindoleacetaldehyde:NAD+ oxidoreductase (EC 1.2.1.3), encoded by cazo:G3A45_08030.

Genes: ruk:A4V00_09260, vei:Veis_0353, lagg:B0E33_10030, tped:TPE_1008, bsj:UP17_10500, acit:HPK19_02405, gtn:GTNG_3156, spae:E2C16_04480, cpas:Clopa_0741, ges:VT84_22790, sufl:FIL70_14010, pmex:H4W19_03330, cazo:G3A45_08030